A KEGG organism pathway
Organism: Streptococcus pneumoniae Taiwan19F-14 (serotype 19F) (Prokaryotes > Bacteria > Bacilli > Streptococcus)
Projected from a reference pathway through KEGG orthologs, so not all of it need apply to this organism.

Interactions and regulation (reference wiring, genes placed by orthology):
  Key: -> activation, -| inhibition, => induced expression, =| repressed expression, --- binding, -+- dissociation, ..> indirect effect, -/- lost interaction, ... state change.
  Orthophosphate is linked to the complex of pstB1/pstB2/pstB3 + pstA1/pstA2 + pstC1/pstC2 + SPT_0874 [pstS]/SPT_2094 [pstS] (relation type not given)
  L-Glutamine is linked to the complex of SPT_0987 [glnQ] + SPT_0988 [glnH] (relation type not given)
  L-Aspartate/L-Glutamate/L-Glutamine is linked to the complex of SPT_0635 [peb1A] + SPT_0633 [peb1B]/SPT_0634 [peb1B] + SPT_0636 [peb1C] (relation type not given)
  Spermidine/Putrescine is linked to the complex of SPT_0886 [potA] + SPT_0887 [potB] + SPT_0888 [potC] + SPT_0889 [potD] (relation type not given)
  Fe3+ is linked to the complex of SPT_0289 [afuC]/SPT_1745 [afuC]/SPT_1880 [afuC] + SPT_1744 [afuB] + SPT_1746 [afuA]/SPT_1879 [afuA] (relation type not given)
  L-Cystine is linked to the complex of SPT_0815 [tcyC] + SPT_0814 [tcyB] + SPT_0195 [tcyA] (relation type not given)
  L-Arginine/L-Lysine/L-Histidine is linked to the complex of SPT_0880 [artP] + SPT_1378 [artQ] + SPT_1377 [artR] (relation type not given)
  Maltose/Maltodextrin is linked to SPT_1520 [msmX] (relation type not given)
  Betaine/Choline/L-Proline is linked to the complex of SPT_1779 [opuA] + SPT_1778 [opuC] (relation type not given)
  Galactose oligosaccharide/Cyclomaltodextrin/Maltodextrin is linked to the complex of SPT_1520 [msmX] + SPT_2118 [ganQ] + SPT_2117 [ganP] + SPT_2116 [cycB] (relation type not given)
  L-Lysine is linked to the complex of gltL + SPT_0490 [lysX1] (relation type not given)
  L-Valine/L-Leucine/L-Isoleucine is linked to the complex of SPT_0767 [livF] + SPT_0766 [livG] + SPT_0765 [livM] + SPT_0764 [livH] + SPT_0763 [livK] (relation type not given)
  Bacitracin is linked to the complex of SPT_1289 [braD] + SPT_1288 [braE] (relation type not given)
  Melibiose/Raffinose/Isomaltotriose is linked to the complex of SPT_1520 [msmX] + SPT_1817 [msmG] + SPT_1818 [msmF] + SPT_1819 [msmE] (relation type not given)
  Mannitol/D-Sorbitol is linked to SPT_1520 [msmX] (relation type not given)
  D-Methionine is linked to the complex of SPT_0198 [metN] + SPT_0199 [metI] + SPT_0196 [metQ] (relation type not given)
  Sucrose/Maltose/alpha,alpha-Trehalose is linked to SPT_1520 [msmX] (relation type not given)
  Aldotetraouronic acid is linked to the complex of SPT_0123 [lplC] + SPT_0122 [lplB] + SPT_0124 [lplA] (relation type not given)
  Oligopeptide is linked to the complex of SPT_1809 [oppF] + SPT_1810 [oppD] + SPT_1811 [oppC] + SPT_1812 [oppB] + SPT_0410 [oppA]/SPT_1466 [oppA]/SPT_1813 [oppA] (relation type not given)
  Cellobiose is linked to SPT_1520 [msmX] (relation type not given)
  alpha-1,5-L-Arabinobiose/alpha-1,5-L-Arabinotriose/alpha-1,5-L-Arabinotetraose is linked to SPT_1520 [msmX] (relation type not given)
  Chitobiose is linked to SPT_1520 [msmX] (relation type not given)
  Coelichelin/Fe-enterobactin is linked to the complex of SPT_1082 [fagD] + SPT_1083 [fepD] + SPT_1085 [fepC] + SPT_1084 [fepG] (relation type not given)
  D-Glucose/D-Mannose is linked to SPT_1520 [msmX] (relation type not given)
  Adenosine/Inosine/Uridine is linked to the complex of SPT_1358 [bmpA] + SPT_1355 [nupC] + SPT_1357 [nupA] + SPT_1356 [nupB] (relation type not given)
  Zinc cation is linked to the complex of SPT_2184 [znuC] + SPT_2183 [znuB] + SPT_1199 [znuA]/SPT_2182 [znuA] (relation type not given)
  Manganese/Zinc cation is linked to the complex of SPT_1588 [psaB] + SPT_1589 [psaC] + SPT_1590 [psaA] (relation type not given)
  Biotin is linked to SPT_1417 [bioY] (relation type not given)
  Biotin is linked to the complex of SPT_0526 [ecfT] group (SPT_0526 [ecfT], SPT_0737 [ecfT], SPT_0838 [ecfT], SPT_2237 [ecfT]) + SPT_2239 [ecfA1] + SPT_1417 [bioY] + SPT_2238 [ecfA2] (relation type not given)

Genes:
  SPT_1746: ABC transporter, substrate-binding protein [K02012]
  SPT_1879: ABC transporter, substrate-binding protein [K02012]
  SPT_1744: binding-protein-dependent transport systems inner membrane component [K02011]
  SPT_0289: Fe(3+) ions import ATP-binding protein FbpC [K02010; EC 7.2.2.7]
  SPT_1745: spermidine/putrescine import ATP-binding protein PotA [K02010; EC 7.2.2.7]
  SPT_1880: spermidine/putrescine import ATP-binding protein PotA [K02010; EC 7.2.2.7]
  SPT_0889: ABC transporter substrate-binding protein - spermidine/putrescine transport [K11069]
  SPT_0888: spermidine/putrescine ABC transporter, permease protein [K11070]
  SPT_0887: ABC transporter membrane-spanning permease - spermidine/putrescine transport [K11071]
  SPT_0886: spermidine/putrescine import ATP-binding protein PotA [K11072; EC 7.6.2.11]
  SPT_1778: ABC transporter membrane-spanning permease - choline transporter [K05845, K05846]
  SPT_1779: choline transport ATP-binding protein opuBA [K05847; EC 7.6.2.9]
  SPT_1520: multiple sugar-binding transport ATP-binding protein MsmK [K10112; EC 7.5.2.-]
  SPT_2116: maltose/maltodextrin-binding protein [K15770]
  SPT_2117: maltodextrin transport system permease protein MalC [K15771]
  SPT_2118: ABC transporter membrane-spanning permease - maltose/maltodextrin [K15772]
  SPT_1819: sugar ABC transporter, sugar-binding protein [K10117]
  SPT_1818: sugar ABC transporter, permease protein [K10118]
  SPT_1817: sugar ABC transporter, permease protein [K10119]
  SPT_0124: ABC transporter, substrate-binding protein [K17318]
  SPT_0122: ABC transporter membrane-spanning permease - sugar transport [K17319]
  SPT_0123: protein LplC [K17320]
  SPT_1358: lipoprotein [K07335]
  SPT_1356: ABC transporter membrane-spanning permease - ribose/galactose transport [K23535]
  SPT_1355: ABC transporter membrane-spanning permease - ribose/galactose transport [K23536]
  SPT_1357: ribose import ATP-binding protein RbsA [K23537]
  SPT_0874: phosphate-binding protein PstS 1 (PBP 1) [K02040]
  SPT_2094: ABC transporter substrate-binding protein - phosphate transport [K02040]
  pstC1 (SPT_0875): phosphate ABC transporter, permease protein PstC [K02037]
  pstC2 (SPT_2095): phosphate ABC transporter, permease protein PstC [K02037]
  pstA1 (SPT_0876): phosphate ABC transporter, permease protein PstA [K02038]
  pstA2 (SPT_2096): phosphate ABC transporter, permease protein PstA [K02038]
  pstB1 (SPT_0877): phosphate ABC transporter, ATP-binding protein [K02036; EC 7.3.2.1]
  pstB2 (SPT_0878): phosphate ABC transporter, ATP-binding protein [K02036; EC 7.3.2.1]
  pstB3 (SPT_2097): phosphate ABC transporter, ATP-binding protein [K02036; EC 7.3.2.1]
  SPT_0988: amino acid ABC transporter, amino acid-binding protein/permease protein [K10036, K10037]
  SPT_0987: glutamine transport ATP-binding protein GlnQ [K10038; EC 7.4.2.1]
  SPT_0635: ABC transporter substrate-binding protein - glutamine transport/Major cell binding factor [K10039]
  SPT_0633: ABC transporter membrane-spanning permease - glutamine transport [K10040]
  SPT_0634: ABC transporter membrane-spanning permease - glutamine transport [K10040]
  SPT_0636: ATP-binding protein [K10041; EC 7.4.2.1]
  SPT_0195: ABC transporter substrate-binding protein - amino acid transport [K02424]
  SPT_0814: ABC transporter membrane-spanning permease - aspartate/glutamate transport [K10009]
  SPT_0815: L-cystine import ATP-binding protein TcyN [K10010; EC 7.4.2.1]
  SPT_0880: ABC transporter substrate-binding protein - glutamine-binding protein [K23059]
  SPT_1378: amino acid ABC transporter, permease protein [K17077]
  SPT_1377: glutamine transport ATP-binding protein GlnQ [K23060; EC 7.4.2.1]
  SPT_0490: amino acid ABC transporter, amino acid-binding protein/permease protein [K17073]
  gltL (SPT_0489): glutamate/aspartate ABC transporter, ATP-binding protein [K17076]
  SPT_0763: ABC transporter substrate-binding protein - branched chain amino acid transport [K01999]
  SPT_0764: high-affinity branched-chain amino acid transport system permeaseprotein LivH (LIV-I protein H) [K01997]
  SPT_0765: ABC transporter membrane-spanning permease - branched chain amino acid transport [K01998]
  SPT_0766: high-affinity branched-chain amino acid transport ATP-binding proteinlivG (LIV-I protein G) [K01995]
  SPT_0767: high-affinity branched-chain amino acid transport ATP-binding proteinlivF (LIV-I protein F) [K01996]
  SPT_0196: lipoprotein [K02073]
  SPT_0199: ABC transporter permease protein [K02072]
  SPT_0198: methionine import ATP-binding protein MetN [K02071]
  SPT_0410: oligopeptide binding protein [K15580]
  SPT_1466: oligopeptide-binding protein AliB [K15580]
  SPT_1813: AmiA protein [K15580]
  SPT_1812: oligopeptide transport system permease protein AmiC [K15581]
  SPT_1811: oligopeptide transport system permease protein AmiD [K15582]
  SPT_1810: oligopeptide transport ATP-binding protein OppD [K15583]
  SPT_1809: oligopeptide transport ATP-binding protein AmiF [K10823]
  SPT_1082: ABC transporter substrate-binding protein - iron transport [K25286]
  SPT_1083: iron-compound ABC transporter, permease protein [K23186]
  SPT_1084: ABC transporter membrane-spanning permease - iron transport [K23187]
  SPT_1085: ferric enterobactin transport ATP-binding protein FepC [K23188; EC 7.2.2.17, 7.2.2.-]
  SPT_1199: zinc-binding lipoprotein AdcA [K09815]
  SPT_2182: zinc-binding lipoprotein AdcA [K09815]
  SPT_2183: ABC transporter membrane-spanning permease - Zinc [K09816]
  SPT_2184: zinc transport system ATP-binding protein AdcC [K09817; EC 7.2.2.20]
  SPT_1590: manganese ABC transporter substrate-binding lipoprotein (Adhesin B) (Saliva-binding protein) [K19971]
  SPT_1589: manganese transport system membrane protein MntB [K19972]
  SPT_1588: manganese transport system ATP-binding protein MntA [K10830; EC 7.2.2.5]
  SPT_1417: biotin synthase [K03523]
  SPT_0526: cobalt transport family protein [K16785]
  SPT_0737: conserved hypothetical protein [K16785]
  SPT_0838: conserved hypothetical protein [K16785]
  SPT_2237: ABC transporter permease protein [K16785]
  SPT_2239: cobalt import ATP-binding protein CbiO 2 [K16786; EC 7.-.-.-]
  SPT_2238: cobalt import ATP-binding protein CbiO 1 [K16787; EC 7.-.-.-]
  SPT_1288: ABC-type antimicrobial peptide transport system, permease component [K19084]
  SPT_1289: bacitracin export ATP-binding protein BceA [K19083]
  SPT_0771: cell division ABC transporter, permease protein FtsX [K09811]
  ftsE (SPT_0770): cell division ATP-binding protein FtsE [K09812]
  SPT_0835: ABC transporter, ATP-binding/permease protein [K14698; EC 7.-.-.-]
  SPT_0836: ABC transporter, ATP-binding protein [K14699; EC 7.-.-.-]
  SPT_1757: ABC transporter, ATP-binding protein [K18889]
  SPT_1756: ABC transporter, ATP-binding protein [K18890]
  SPT_2086: ABC transporter, ATP-binding/permease protein [K18891]
  SPT_2084: ABC transporter, ATP-binding/permease protein [K18892]
  SPT_0917: ABC transporter, ATP-binding/permease protein [K18887]
  SPT_0918: ABC transporter, ATP-binding/permease protein [K18888]
  SPT_0080: transport/processing ATP-binding protein ComA [K12292; EC 3.4.22.-]
  SPT_1925: Mel protein [K18231]

This pathway is ABC transporters - Streptococcus pneumoniae Taiwan19F-14 (serotype 19F).
KEGG pathway snt02010
Class: Environmental Information Processing > Membrane transport
